One subsystem of lane121s003963_shovill (franciscozorrilla/soil_auxo), a genome-scale metabolic model of an organism or community that the file does not name: 3 reactions and 3 genes.
The model file names no subsystems; reactions are grouped by the subsystem or pathway that their identifiers have in BiGG, VMH, KEGG or MetaCyc, so a group may be only a fragment of its pathway.

1. Deoxyadenosine kinase, EC 2.7.1.145, 2.7.1.74, 2.7.1.76
   ATP + Deoxyadenosine -> ADP + DAMP + H+  (cytosol)
   Genes: contig00001_2

2. Deoxyguanosine kinase, EC 2.7.1.113, 2.7.1.145, 2.7.1.74
   ATP + Deoxyguanosine -> ADP + DGMP + H+  (cytosol)
   Genes: contig00001_1

3. Nucleoside diphosphate kinase  ATPIDP, EC 2.7.4.6
   ATP + IDP <-> ADP + ITP  (cytosol)
   Genes: contig00004_44

Subsystem: Purine metabolism